N-glycan degradation in Helicobacter pylori Hp H 10
Subsystem of AGORA2 Helicobacter pylori Hp H 10, a genome-scale metabolic model of Helicobacter pylori Hp H 10, version 2.01. It holds 3 reactions and 3 genes.
Reactions are grouped by the subsystem they have in other AGORA2 strains.

reaction | equation | compartment | EC | gene rule | PMID
CMP-N-acetylneuraminate:alpha-N-acetylneuraminyl-2,3-beta-D-galactoside alpha-2,8-N-acetylneuraminyltransferase | CMP-N-acetyl-beta-neuraminate(2-) + alpha-N-acetylneuraminosyl-(2->3)-beta-D-galactosyl-(1->4)-beta-D-glucosylceramide(1-) <=> CMP + GD3 + H+ | cytoplasm | - | AYS21_RS05400 | -
CMP-N-acetylneuraminate:alpha-N-acetylneuraminyl-2,3-beta-D-galactoside alpha-2,8-N-acetylneuraminyltransferase | alpha-N-Acetylneuraminyl-2,3-beta-D-galactosyl-R + CMP-N-acetyl-beta-neuraminate(2-) <=> alpha-N-Acetylneuraminyl-2,8-alpha-N-acetylneuraminyl-2,3-beta-D- galactosyl-R + CMP + H+ | cytoplasm | - | AYS21_RS05400 | -
UDP-alpha-D-galactose:D-galactosyl-(1->4)-beta-D-glucosyl-R 3-beta-galactosyltransferase | D-Galactosyl-1,4-beta-D-glucosyl-R + UDP-D-galactose(2-) <=> D-Galactosyl-1,3-beta-D-galactosyl-1,4-beta-D-glucosyl-R + H+ + UDP | cytoplasm | - | WP_001142273.1 or AYS21_RS05085 | -

Genes: AYS21_RS05400, WP_001142273.1, AYS21_RS05085